A KEGG organism pathway
Organism: Nostoc sp. PCC 7524 (Prokaryotes > Bacteria > Cyanobacteriota > Nostoc)
The steps and any description are KEGG's general ones. This genome's genes are matched to them by orthology.

Reaction sequence 1
(1) alpha-D-Glucose => alpha-D-Glucose 6-phosphate. ATP + alpha-D-Glucose <=> ADP + alpha-D-Glucose 6-phosphate (R01786, EC 2.7.1.2). Catalysed by glucokinase: Nos7524_4120; glucokinase: Nos7524_1633, Nos7524_2995. Alternatively: Polyphosphate + alpha-D-Glucose <=> Polyphosphate + alpha-D-Glucose 6-phosphate (R02189, EC 2.7.1.63). Catalysed by polyphosphate glucokinase: Nos7524_2435.
(2) alpha-D-Glucose 6-phosphate <=> D-Fructose 6-phosphate (R13199, EC 5.3.1.9). Catalysed by glucose-6-phosphate isomerase: Nos7524_4272.
(3) D-Fructose 6-phosphate => D-Fructose 1,6-bisphosphate. ATP + D-Fructose 6-phosphate <=> ADP + D-Fructose 1,6-bisphosphate (R00756, EC 2.7.1.11). Catalysed by ATP-dependent phosphofructokinase / diphosphate-dependent phosphofructokinase: Nos7524_1842.
(4) D-Fructose 1,6-bisphosphate <=> Glycerone phosphate + D-Glyceraldehyde 3-phosphate (R01068, EC 4.1.2.13). Catalysed by fructose-bisphosphate aldolase, class II: Nos7524_2561; fructose-bisphosphate aldolase, class I: Nos7524_4809.
(5) Glycerone phosphate <=> D-Glyceraldehyde 3-phosphate. D-Glyceraldehyde 3-phosphate <=> Glycerone phosphate (R01015, EC 5.3.1.1). Catalysed by triosephosphate isomerase (TIM): Nos7524_5143.
(6) D-Glyceraldehyde 3-phosphate <=> 3-Phospho-D-glyceroyl phosphate. D-Glyceraldehyde 3-phosphate + Orthophosphate + NAD+ <=> 3-Phospho-D-glyceroyl phosphate + NADH + H+ (R01061, EC 1.2.1.12, 1.2.1.59). Catalysed by glyceraldehyde 3-phosphate dehydrogenase (phosphorylating): Nos7524_5249; glyceraldehyde-3-phosphate dehydrogenase (NAD(P)+) (phosphorylating): Nos7524_5283. Alternatively: D-Glyceraldehyde 3-phosphate + Orthophosphate + NADP+ <=> 3-Phospho-D-glyceroyl phosphate + NADPH + H+ (R01063, EC 1.2.1.59). Catalysed by glyceraldehyde-3-phosphate dehydrogenase (NAD(P)+) (phosphorylating): Nos7524_5283.
(7) 3-Phospho-D-glyceroyl phosphate <=> 3-Phospho-D-glycerate. ATP + 3-Phospho-D-glycerate <=> ADP + 3-Phospho-D-glyceroyl phosphate (R01512, EC 2.7.2.3). Catalysed by phosphoglycerate kinase: Nos7524_4526.
(8) 3-Phospho-D-glycerate <=> 2-Phospho-D-glycerate. 2-Phospho-D-glycerate <=> 3-Phospho-D-glycerate (R01518, EC 5.4.2.12). Catalysed by 2,3-bisphosphoglycerate-independent phosphoglycerate mutase: Nos7524_4963.
(9) 2-Phospho-D-glycerate <=> Phosphoenolpyruvate. 2-Phospho-D-glycerate <=> Phosphoenolpyruvate + H2O (R00658, EC 4.2.1.11). Catalysed by enolase 1/2/3: Nos7524_5221.
(10) Phosphoenolpyruvate => Pyruvate. ATP + Pyruvate <=> ADP + Phosphoenolpyruvate (R00200, EC 2.7.1.40). Catalysed by pyruvate kinase: Nos7524_1855, Nos7524_2525, Nos7524_5250.

Reaction sequence 2
(1) Pyruvate + Thiamin diphosphate => 2-(alpha-Hydroxyethyl)thiamine diphosphate. Pyruvate + Thiamin diphosphate <=> 2-(alpha-Hydroxyethyl)thiamine diphosphate + CO2 (R00014, EC 1.2.4.1). Catalysed by pyruvate dehydrogenase E1 component subunit alpha: Nos7524_2564; pyruvate dehydrogenase E1 component subunit beta: Nos7524_1411.
(2) 2-(alpha-Hydroxyethyl)thiamine diphosphate + Enzyme N6-(lipoyl)lysine <=> [Dihydrolipoyllysine-residue acetyltransferase] S-acetyldihydrolipoyllysine + Thiamin diphosphate (R03270, EC 1.2.4.1). Catalysed by pyruvate dehydrogenase E1 component subunit alpha: Nos7524_2564; pyruvate dehydrogenase E1 component subunit beta: Nos7524_1411.
(3) [Dihydrolipoyllysine-residue acetyltransferase] S-acetyldihydrolipoyllysine <=> Acetyl-CoA + Enzyme N6-(dihydrolipoyl)lysine. Acetyl-CoA + Enzyme N6-(dihydrolipoyl)lysine <=> CoA + [Dihydrolipoyllysine-residue acetyltransferase] S-acetyldihydrolipoyllysine (R02569, EC 2.3.1.12). Catalysed by pyruvate dehydrogenase E2 component (dihydrolipoyllysine-residue acetyltransferase): Nos7524_0560.
- Alternative to steps 1-3: Pyruvate => Acetyl-CoA. Pyruvate + CoA + NAD+ <=> Acetyl-CoA + CO2 + NADH + H+ (R00209, EC 1.2.1.104). Catalysed by pyruvate dehydrogenase E1 component subunit alpha: Nos7524_2564; pyruvate dehydrogenase E1 component subunit beta: Nos7524_1411; dihydrolipoyl dehydrogenase: Nos7524_3529; pyruvate dehydrogenase E2 component (dihydrolipoyllysine-residue acetyltransferase): Nos7524_0560. Alternatively: 2 Reduced ferredoxin + Acetyl-CoA + CO2 + 2 H+ <=> 2 Oxidized ferredoxin + Pyruvate + CoA (R01196, EC 1.2.7.1). Catalysed by pyruvate-ferredoxin/flavodoxin oxidoreductase: Nos7524_1840, Nos7524_2320. Alternatively: Pyruvate + CoA + Oxidized flavodoxin <=> Acetyl-CoA + CO2 + Reduced flavodoxin (R10866, EC 1.2.8.1). Catalysed by pyruvate-ferredoxin/flavodoxin oxidoreductase: Nos7524_1840, Nos7524_2320.
(4) Enzyme N6-(dihydrolipoyl)lysine <=> Enzyme N6-(lipoyl)lysine. Enzyme N6-(dihydrolipoyl)lysine + NAD+ <=> Enzyme N6-(lipoyl)lysine + NADH + H+ (R07618, EC 1.8.1.4). Catalysed by dihydrolipoyl dehydrogenase: Nos7524_3529.

Further reactions
- D-Fructose 1,6-bisphosphate => D-Fructose 6-phosphate. D-Fructose 1,6-bisphosphate + H2O <=> D-Fructose 6-phosphate + Orthophosphate (R00762, EC 3.1.3.11). Catalysed by fructose-1,6-bisphosphatase I: Nos7524_1318; fructose-1,6-bisphosphatase II / sedoheptulose-1,7-bisphosphatase: Nos7524_4264.
- beta-D-Glucose => beta-D-Glucose 6-phosphate. ATP + beta-D-Glucose <=> ADP + beta-D-Glucose 6-phosphate (R01600, EC 2.7.1.2). Catalysed by glucokinase: Nos7524_4120; glucokinase: Nos7524_1633, Nos7524_2995.
- beta-D-Glucose => beta-D-Glucose 6-phosphate. Polyphosphate + beta-D-Glucose <=> Polyphosphate + beta-D-Glucose 6-phosphate (R02187, EC 2.7.1.63). Catalysed by polyphosphate glucokinase: Nos7524_2435.
- alpha-D-Glucose 6-phosphate <=> beta-D-Glucose 6-phosphate (R02739, EC 5.3.1.9). Catalysed by glucose-6-phosphate isomerase: Nos7524_4272.
- alpha-D-Glucose 6-phosphate <=> beta-D-Fructose 6-phosphate (R02740, EC 5.3.1.9). Catalysed by glucose-6-phosphate isomerase: Nos7524_4272.
- D-Fructose 6-phosphate <=> D-Fructose 1,6-bisphosphate. Diphosphate + D-Fructose 6-phosphate <=> Orthophosphate + D-Fructose 1,6-bisphosphate (R00764, EC 2.7.1.90). Catalysed by ATP-dependent phosphofructokinase / diphosphate-dependent phosphofructokinase: Nos7524_1842.
- Pyruvate <=> Phosphoenolpyruvate. ATP + Pyruvate + H2O <=> AMP + Phosphoenolpyruvate + Orthophosphate (R00199, EC 2.7.9.2). Catalysed by pyruvate, water dikinase: Nos7524_1853, Nos7524_1876, Nos7524_2117, Nos7524_3359.
- Acetate => Acetyl-CoA. ATP + Acetate + CoA <=> AMP + Diphosphate + Acetyl-CoA (R00235, EC 6.2.1.1). Catalysed by acetyl-CoA synthetase: Nos7524_2049.
- Acetaldehyde <=> Acetate. Acetaldehyde + NAD+ + H2O <=> Acetate + NADH + H+ (R00710, EC 1.2.1.3). Catalysed by aldehyde dehydrogenase (NAD+): Nos7524_1322, Nos7524_1599.
- Ethanol <=> Acetaldehyde. Ethanol + NAD+ <=> Acetaldehyde + NADH + H+ (R00754, EC 1.1.1.1). Catalysed by S-(hydroxymethyl)glutathione dehydrogenase / alcohol dehydrogenase: Nos7524_5303; acetaldehyde dehydrogenase / alcohol dehydrogenase: Nos7524_3130; alcohol dehydrogenase, propanol-preferring: Nos7524_0363.

Name of this pathway: Glycolysis / Gluconeogenesis - Nostoc sp. PCC 7524
KEGG pathway nop00010
Class: Metabolism > Carbohydrate metabolism

Modules complete in this genome
- Glycolysis, core module involving three-carbon compounds (M00002)
- Glycolysis (Embden-Meyerhof pathway), glucose => pyruvate (M00001)
- Pyruvate oxidation, pyruvate => acetyl-CoA (M00307)
